ViNE_precursor (diCenzo-GC/ViNE_Reconstruction): glutamine biosynthesis III
Organism: an organism or community that the file does not name
55 reactions and 172 genes.

1. glutamate—ammonia ligase (Leave_GLUTAMINESYN-RXN_C)
   Leave_ATP + Leave_GLT + Leave_AMMONIA → Leave_Pi + Leave_ADP + Leave_GLN  (C)
   Genes: Leave_MtrunA17Chr1g0180131 or Leave_MtrunA17Chr1g0180151 or Leave_MtrunA17Chr3R0074820 or Leave_MtrunA17Chr6g0471351 or Leave_MtrunA17Chr1g0179971 or Leave_MtrunA17Chr1g0180191 or Leave_MtrunA17Chr5g0434471 or Leave_MtrunA17Chr1g0180001 or Leave_MtrunA17Chr6g0479141 or Leave_MtrunA17Chr8g0364341 or Leave_MtrunA17Chr3g0110261 or Leave_MtrunA17Chr3g0091091

2. isocitrate dehydrogenase (NAD+) (Leave_ISOCITRATE-DEHYDROGENASE-NAD+-RXN_C)
   Leave_NAD + Leave_THREO-DS-ISO-CITRATE → Leave_CARBON-DIOXIDE + Leave_2-KETOGLUTARATE + Leave_NADH  (C)
   Genes: Leave_MtrunA17Chr2g0309401

3. glutamate—ammonia ligase (Leave_GLUTAMINESYN-RXN_H)
   Leave_ATP + Leave_GLT + Leave_AMMONIA → Leave_Pi + Leave_ADP + Leave_GLN  (H)
   Genes: Leave_MtrunA17Chr3R0074820 or Leave_MtrunA17Chr6g0471351 or Leave_MtrunA17Chr1g0179971 or Leave_MtrunA17Chr1g0180191 or Leave_MtrunA17Chr5g0434471 or Leave_MtrunA17Chr1g0180001 or Leave_MtrunA17Chr6g0479141 or Leave_MtrunA17Chr8g0364341 or Leave_MtrunA17Chr2g0287181 or Leave_MtrunA17Chr2g0287191 or Leave_MtrunA17Chr2g0287201 or Leave_MtrunA17Chr2g0287211 or Leave_MtrunA17Chr3g0110261 or Leave_MtrunA17Chr3g0091091

4. isocitrate dehydrogenase (NAD+) (Leave_ISOCITRATE-DEHYDROGENASE-NAD+-RXN_H)
   Leave_NAD + Leave_THREO-DS-ISO-CITRATE → Leave_2-KETOGLUTARATE + Leave_CARBON-DIOXIDE + Leave_NADH  (H)
   Genes: Leave_MtrunA17Chr5g0433901 or Leave_MtrunA17Chr2g0309401 or Leave_MtrunA17Chr3g0133741 or Leave_MtrunA17Chr1g0181081

5. glutamate—ammonia ligase (Leave_GLUTAMINESYN-RXN_M)
   Leave_ATP + Leave_GLT + Leave_AMMONIA → Leave_ADP + Leave_Pi + Leave_GLN  (M)
   Genes: Leave_MtrunA17Chr3R0074820 or Leave_MtrunA17Chr6g0471351 or Leave_MtrunA17Chr1g0179971 or Leave_MtrunA17Chr1g0180191 or Leave_MtrunA17Chr1g0180001 or Leave_MtrunA17Chr8g0364341 or Leave_MtrunA17Chr2g0287181 or Leave_MtrunA17Chr2g0287191 or Leave_MtrunA17Chr2g0287201 or Leave_MtrunA17Chr2g0287211 or Leave_MtrunA17Chr3g0091091

6. isocitrate dehydrogenase (NAD+) (Leave_ISOCITRATE-DEHYDROGENASE-NAD+-RXN_M)
   Leave_THREO-DS-ISO-CITRATE + Leave_NAD → Leave_2-KETOGLUTARATE + Leave_CARBON-DIOXIDE + Leave_NADH  (M)
   Genes: Leave_MtrunA17Chr5g0406691 or Leave_MtrunA17Chr2g0309401 or Leave_MtrunA17Chr3g0133741 or Leave_MtrunA17Chr8g0370691 or Leave_MtrunA17Chr1g0181081

7. isocitrate dehydrogenase (NAD+) (Leave_ISOCITRATE-DEHYDROGENASE-NAD+-RXN_X)
   Leave_THREO-DS-ISO-CITRATE + Leave_NAD → Leave_2-KETOGLUTARATE + Leave_CARBON-DIOXIDE + Leave_NADH  (compartment X)
   Genes: Leave_MtrunA17Chr5g0433901 or Leave_MtrunA17Chr2g0309401

8. glutamate—ammonia ligase (Root_GLUTAMINESYN-RXN_C)
   Root_AMMONIA + Root_ATP + Root_GLT → Root_Pi + Root_ADP + Root_GLN  (C)
   Genes: Root_MtrunA17Chr1g0180131 or Root_MtrunA17Chr1g0180151 or Root_MtrunA17Chr3R0074820 or Root_MtrunA17Chr6g0471351 or Root_MtrunA17Chr1g0179971 or Root_MtrunA17Chr1g0180191 or Root_MtrunA17Chr5g0434471 or Root_MtrunA17Chr1g0180001 or Root_MtrunA17Chr6g0479141 or Root_MtrunA17Chr8g0364341 or Root_MtrunA17Chr3g0110261 or Root_MtrunA17Chr3g0091091

9. isocitrate dehydrogenase (NAD+) (Root_ISOCITRATE-DEHYDROGENASE-NAD+-RXN_C)
   Root_NAD + Root_THREO-DS-ISO-CITRATE → Root_CARBON-DIOXIDE + Root_2-KETOGLUTARATE + Root_NADH  (C)
   Genes: Root_MtrunA17Chr2g0309401

10. isocitrate dehydrogenase (NAD+) (Root_ISOCITRATE-DEHYDROGENASE-NAD+-RXN_H)
   Root_NAD + Root_THREO-DS-ISO-CITRATE → Root_2-KETOGLUTARATE + Root_CARBON-DIOXIDE + Root_NADH  (H)
   Genes: Root_MtrunA17Chr5g0433901 or Root_MtrunA17Chr2g0309401 or Root_MtrunA17Chr3g0133741 or Root_MtrunA17Chr1g0181081

11. glutamate synthase (ferredoxin) (Root_GLUTAMATE-SYNTHASE-FERREDOXIN-RXN_H)
   2 Root_PROTON + Root_2-KETOGLUTARATE + 2 Root_Reduced-ferredoxins + Root_GLN → 2 Root_GLT + 2 Root_Oxidized-ferredoxins  (H)
   Genes: Root_MtrunA17Chr7g0256311 or Root_MtrunA17Chr1g0157841 or Root_MtrunA17Chr1g0157851

12. glutamate—ammonia ligase (Root_GLUTAMINESYN-RXN_H)
   Root_ATP + Root_GLT + Root_AMMONIA → Root_ADP + Root_Pi + Root_GLN  (H)
   Genes: Root_MtrunA17Chr3R0074820 or Root_MtrunA17Chr6g0471351 or Root_MtrunA17Chr1g0179971 or Root_MtrunA17Chr1g0180191 or Root_MtrunA17Chr5g0434471 or Root_MtrunA17Chr1g0180001 or Root_MtrunA17Chr6g0479141 or Root_MtrunA17Chr8g0364341 or Root_MtrunA17Chr2g0287181 or Root_MtrunA17Chr2g0287191 or Root_MtrunA17Chr2g0287201 or Root_MtrunA17Chr2g0287211 or Root_MtrunA17Chr3g0110261 or Root_MtrunA17Chr3g0091091

13. glutamate—ammonia ligase (Root_GLUTAMINESYN-RXN_M)
   Root_ATP + Root_GLT + Root_AMMONIA → Root_ADP + Root_Pi + Root_GLN  (M)
   Genes: Root_MtrunA17Chr3R0074820 or Root_MtrunA17Chr6g0471351 or Root_MtrunA17Chr1g0179971 or Root_MtrunA17Chr1g0180191 or Root_MtrunA17Chr1g0180001 or Root_MtrunA17Chr8g0364341 or Root_MtrunA17Chr2g0287181 or Root_MtrunA17Chr2g0287191 or Root_MtrunA17Chr2g0287201 or Root_MtrunA17Chr2g0287211 or Root_MtrunA17Chr3g0091091

14. isocitrate dehydrogenase (NAD+) (Root_ISOCITRATE-DEHYDROGENASE-NAD+-RXN_M)
   Root_THREO-DS-ISO-CITRATE + Root_NAD → Root_2-KETOGLUTARATE + Root_CARBON-DIOXIDE + Root_NADH  (M)
   Genes: Root_MtrunA17Chr5g0406691 or Root_MtrunA17Chr2g0309401 or Root_MtrunA17Chr3g0133741 or Root_MtrunA17Chr8g0370691 or Root_MtrunA17Chr1g0181081

15. isocitrate dehydrogenase (NAD+) (Root_ISOCITRATE-DEHYDROGENASE-NAD+-RXN_X)
   Root_NAD + Root_THREO-DS-ISO-CITRATE → Root_2-KETOGLUTARATE + Root_CARBON-DIOXIDE + Root_NADH  (compartment X)
   Genes: Root_MtrunA17Chr5g0433901 or Root_MtrunA17Chr2g0309401

16. glutamate—ammonia ligase (NoduleI_GLUTAMINESYN-RXN_C)
   NoduleI_ATP + NoduleI_GLT + NoduleI_AMMONIA → NoduleI_Pi + NoduleI_ADP + NoduleI_GLN  (C)
   Genes: NoduleI_MtrunA17Chr1g0180131 or NoduleI_MtrunA17Chr1g0180151 or NoduleI_MtrunA17Chr3R0074820 or NoduleI_MtrunA17Chr6g0471351 or NoduleI_MtrunA17Chr1g0179971 or NoduleI_MtrunA17Chr1g0180191 or NoduleI_MtrunA17Chr5g0434471 or NoduleI_MtrunA17Chr1g0180001 or NoduleI_MtrunA17Chr6g0479141 or NoduleI_MtrunA17Chr8g0364341 or NoduleI_MtrunA17Chr3g0110261 or NoduleI_MtrunA17Chr3g0091091

17. isocitrate dehydrogenase (NAD+) (NoduleI_ISOCITRATE-DEHYDROGENASE-NAD+-RXN_C)
   NoduleI_NAD + NoduleI_THREO-DS-ISO-CITRATE → NoduleI_CARBON-DIOXIDE + NoduleI_NADH + NoduleI_2-KETOGLUTARATE  (C)
   Genes: NoduleI_MtrunA17Chr2g0309401

18. isocitrate dehydrogenase (NAD+) (NoduleI_ISOCITRATE-DEHYDROGENASE-NAD+-RXN_H)
   NoduleI_NAD + NoduleI_THREO-DS-ISO-CITRATE → NoduleI_2-KETOGLUTARATE + NoduleI_CARBON-DIOXIDE + NoduleI_NADH  (H)
   Genes: NoduleI_MtrunA17Chr5g0433901 or NoduleI_MtrunA17Chr2g0309401 or NoduleI_MtrunA17Chr3g0133741 or NoduleI_MtrunA17Chr1g0181081

19. glutamate synthase (ferredoxin) (NoduleI_GLUTAMATE-SYNTHASE-FERREDOXIN-RXN_H)
   2 NoduleI_PROTON + NoduleI_2-KETOGLUTARATE + 2 NoduleI_Reduced-ferredoxins + NoduleI_GLN → 2 NoduleI_GLT + 2 NoduleI_Oxidized-ferredoxins  (H)
   Genes: NoduleI_MtrunA17Chr7g0256311 or NoduleI_MtrunA17Chr1g0157841 or NoduleI_MtrunA17Chr1g0157851

20. glutamate—ammonia ligase (NoduleI_GLUTAMINESYN-RXN_H)
   NoduleI_ATP + NoduleI_GLT + NoduleI_AMMONIA → NoduleI_Pi + NoduleI_ADP + NoduleI_GLN  (H)
   Genes: NoduleI_MtrunA17Chr3R0074820 or NoduleI_MtrunA17Chr6g0471351 or NoduleI_MtrunA17Chr1g0179971 or NoduleI_MtrunA17Chr1g0180191 or NoduleI_MtrunA17Chr5g0434471 or NoduleI_MtrunA17Chr1g0180001 or NoduleI_MtrunA17Chr6g0479141 or NoduleI_MtrunA17Chr8g0364341 or NoduleI_MtrunA17Chr2g0287181 or NoduleI_MtrunA17Chr2g0287191 or NoduleI_MtrunA17Chr2g0287201 or NoduleI_MtrunA17Chr2g0287211 or NoduleI_MtrunA17Chr3g0110261 or NoduleI_MtrunA17Chr3g0091091

21. glutamate—ammonia ligase (NoduleI_GLUTAMINESYN-RXN_M)
   NoduleI_ATP + NoduleI_GLT + NoduleI_AMMONIA → NoduleI_ADP + NoduleI_Pi + NoduleI_GLN  (M)
   Genes: NoduleI_MtrunA17Chr3R0074820 or NoduleI_MtrunA17Chr6g0471351 or NoduleI_MtrunA17Chr1g0179971 or NoduleI_MtrunA17Chr1g0180191 or NoduleI_MtrunA17Chr1g0180001 or NoduleI_MtrunA17Chr8g0364341 or NoduleI_MtrunA17Chr2g0287181 or NoduleI_MtrunA17Chr2g0287191 or NoduleI_MtrunA17Chr2g0287201 or NoduleI_MtrunA17Chr2g0287211 or NoduleI_MtrunA17Chr3g0091091

22. isocitrate dehydrogenase (NAD+) (NoduleI_ISOCITRATE-DEHYDROGENASE-NAD+-RXN_M)
   NoduleI_THREO-DS-ISO-CITRATE + NoduleI_NAD → NoduleI_2-KETOGLUTARATE + NoduleI_CARBON-DIOXIDE + NoduleI_NADH  (M)
   Genes: NoduleI_MtrunA17Chr5g0406691 or NoduleI_MtrunA17Chr2g0309401 or NoduleI_MtrunA17Chr3g0133741 or NoduleI_MtrunA17Chr8g0370691 or NoduleI_MtrunA17Chr1g0181081

23. isocitrate dehydrogenase (NAD+) (NoduleI_ISOCITRATE-DEHYDROGENASE-NAD+-RXN_X)
   NoduleI_THREO-DS-ISO-CITRATE + NoduleI_NAD → NoduleI_2-KETOGLUTARATE + NoduleI_CARBON-DIOXIDE + NoduleI_NADH  (compartment X)
   Genes: NoduleI_MtrunA17Chr5g0433901 or NoduleI_MtrunA17Chr2g0309401

24. glutamate—ammonia ligase (NoduleIId_GLUTAMINESYN-RXN_C)
   NoduleIId_ATP + NoduleIId_GLT + NoduleIId_AMMONIA → NoduleIId_Pi + NoduleIId_ADP + NoduleIId_GLN  (C)
   Genes: NoduleIId_MtrunA17Chr1g0180131 or NoduleIId_MtrunA17Chr1g0180151 or NoduleIId_MtrunA17Chr3R0074820 or NoduleIId_MtrunA17Chr6g0471351 or NoduleIId_MtrunA17Chr1g0179971 or NoduleIId_MtrunA17Chr1g0180191 or NoduleIId_MtrunA17Chr5g0434471 or NoduleIId_MtrunA17Chr1g0180001 or NoduleIId_MtrunA17Chr6g0479141 or NoduleIId_MtrunA17Chr8g0364341 or NoduleIId_MtrunA17Chr3g0110261 or NoduleIId_MtrunA17Chr3g0091091

25. isocitrate dehydrogenase (NAD+) (NoduleIId_ISOCITRATE-DEHYDROGENASE-NAD+-RXN_C)
   NoduleIId_NAD + NoduleIId_THREO-DS-ISO-CITRATE → NoduleIId_CARBON-DIOXIDE + NoduleIId_NADH + NoduleIId_2-KETOGLUTARATE  (C)
   Genes: NoduleIId_MtrunA17Chr2g0309401

26. isocitrate dehydrogenase (NAD+) (NoduleIId_ISOCITRATE-DEHYDROGENASE-NAD+-RXN_H)
   NoduleIId_NAD + NoduleIId_THREO-DS-ISO-CITRATE → NoduleIId_2-KETOGLUTARATE + NoduleIId_CARBON-DIOXIDE + NoduleIId_NADH  (H)
   Genes: NoduleIId_MtrunA17Chr5g0433901 or NoduleIId_MtrunA17Chr2g0309401 or NoduleIId_MtrunA17Chr3g0133741 or NoduleIId_MtrunA17Chr1g0181081

27. glutamate synthase (ferredoxin) (NoduleIId_GLUTAMATE-SYNTHASE-FERREDOXIN-RXN_H)
   2 NoduleIId_PROTON + NoduleIId_2-KETOGLUTARATE + 2 NoduleIId_Reduced-ferredoxins + NoduleIId_GLN → 2 NoduleIId_GLT + 2 NoduleIId_Oxidized-ferredoxins  (H)
   Genes: NoduleIId_MtrunA17Chr7g0256311 or NoduleIId_MtrunA17Chr1g0157841 or NoduleIId_MtrunA17Chr1g0157851

28. glutamate—ammonia ligase (NoduleIId_GLUTAMINESYN-RXN_H)
   NoduleIId_ATP + NoduleIId_GLT + NoduleIId_AMMONIA → NoduleIId_Pi + NoduleIId_ADP + NoduleIId_GLN  (H)
   Genes: NoduleIId_MtrunA17Chr3R0074820 or NoduleIId_MtrunA17Chr6g0471351 or NoduleIId_MtrunA17Chr1g0179971 or NoduleIId_MtrunA17Chr1g0180191 or NoduleIId_MtrunA17Chr5g0434471 or NoduleIId_MtrunA17Chr1g0180001 or NoduleIId_MtrunA17Chr6g0479141 or NoduleIId_MtrunA17Chr8g0364341 or NoduleIId_MtrunA17Chr2g0287181 or NoduleIId_MtrunA17Chr2g0287191 or NoduleIId_MtrunA17Chr2g0287201 or NoduleIId_MtrunA17Chr2g0287211 or NoduleIId_MtrunA17Chr3g0110261 or NoduleIId_MtrunA17Chr3g0091091

29. glutamate—ammonia ligase (NoduleIId_GLUTAMINESYN-RXN_M)
   NoduleIId_ATP + NoduleIId_GLT + NoduleIId_AMMONIA → NoduleIId_ADP + NoduleIId_Pi + NoduleIId_GLN  (M)
   Genes: NoduleIId_MtrunA17Chr3R0074820 or NoduleIId_MtrunA17Chr6g0471351 or NoduleIId_MtrunA17Chr1g0179971 or NoduleIId_MtrunA17Chr1g0180191 or NoduleIId_MtrunA17Chr1g0180001 or NoduleIId_MtrunA17Chr8g0364341 or NoduleIId_MtrunA17Chr2g0287181 or NoduleIId_MtrunA17Chr2g0287191 or NoduleIId_MtrunA17Chr2g0287201 or NoduleIId_MtrunA17Chr2g0287211 or NoduleIId_MtrunA17Chr3g0091091

30. isocitrate dehydrogenase (NAD+) (NoduleIId_ISOCITRATE-DEHYDROGENASE-NAD+-RXN_M)
   NoduleIId_THREO-DS-ISO-CITRATE + NoduleIId_NAD → NoduleIId_2-KETOGLUTARATE + NoduleIId_CARBON-DIOXIDE + NoduleIId_NADH  (M)
   Genes: NoduleIId_MtrunA17Chr5g0406691 or NoduleIId_MtrunA17Chr2g0309401 or NoduleIId_MtrunA17Chr3g0133741 or NoduleIId_MtrunA17Chr8g0370691 or NoduleIId_MtrunA17Chr1g0181081

31. isocitrate dehydrogenase (NAD+) (NoduleIId_ISOCITRATE-DEHYDROGENASE-NAD+-RXN_X)
   NoduleIId_THREO-DS-ISO-CITRATE + NoduleIId_NAD → NoduleIId_2-KETOGLUTARATE + NoduleIId_CARBON-DIOXIDE + NoduleIId_NADH  (compartment X)
   Genes: NoduleIId_MtrunA17Chr5g0433901 or NoduleIId_MtrunA17Chr2g0309401

32. glutamate—ammonia ligase (NoduleIIp_GLUTAMINESYN-RXN_C)
   NoduleIIp_ATP + NoduleIIp_GLT + NoduleIIp_AMMONIA → NoduleIIp_Pi + NoduleIIp_ADP + NoduleIIp_GLN  (C)
   Genes: NoduleIIp_MtrunA17Chr1g0180131 or NoduleIIp_MtrunA17Chr1g0180151 or NoduleIIp_MtrunA17Chr3R0074820 or NoduleIIp_MtrunA17Chr6g0471351 or NoduleIIp_MtrunA17Chr1g0179971 or NoduleIIp_MtrunA17Chr1g0180191 or NoduleIIp_MtrunA17Chr5g0434471 or NoduleIIp_MtrunA17Chr1g0180001 or NoduleIIp_MtrunA17Chr6g0479141 or NoduleIIp_MtrunA17Chr8g0364341 or NoduleIIp_MtrunA17Chr3g0110261 or NoduleIIp_MtrunA17Chr3g0091091

33. isocitrate dehydrogenase (NAD+) (NoduleIIp_ISOCITRATE-DEHYDROGENASE-NAD+-RXN_C)
   NoduleIIp_NAD + NoduleIIp_THREO-DS-ISO-CITRATE → NoduleIIp_CARBON-DIOXIDE + NoduleIIp_NADH + NoduleIIp_2-KETOGLUTARATE  (C)
   Genes: NoduleIIp_MtrunA17Chr2g0309401

34. isocitrate dehydrogenase (NAD+) (NoduleIIp_ISOCITRATE-DEHYDROGENASE-NAD+-RXN_H)
   NoduleIIp_NAD + NoduleIIp_THREO-DS-ISO-CITRATE → NoduleIIp_2-KETOGLUTARATE + NoduleIIp_CARBON-DIOXIDE + NoduleIIp_NADH  (H)
   Genes: NoduleIIp_MtrunA17Chr5g0433901 or NoduleIIp_MtrunA17Chr2g0309401 or NoduleIIp_MtrunA17Chr3g0133741 or NoduleIIp_MtrunA17Chr1g0181081

35. glutamate synthase (ferredoxin) (NoduleIIp_GLUTAMATE-SYNTHASE-FERREDOXIN-RXN_H)
   2 NoduleIIp_PROTON + NoduleIIp_2-KETOGLUTARATE + 2 NoduleIIp_Reduced-ferredoxins + NoduleIIp_GLN → 2 NoduleIIp_GLT + 2 NoduleIIp_Oxidized-ferredoxins  (H)
   Genes: NoduleIIp_MtrunA17Chr7g0256311 or NoduleIIp_MtrunA17Chr1g0157841 or NoduleIIp_MtrunA17Chr1g0157851

36. glutamate—ammonia ligase (NoduleIIp_GLUTAMINESYN-RXN_H)
   NoduleIIp_ATP + NoduleIIp_GLT + NoduleIIp_AMMONIA → NoduleIIp_Pi + NoduleIIp_ADP + NoduleIIp_GLN  (H)
   Genes: NoduleIIp_MtrunA17Chr3R0074820 or NoduleIIp_MtrunA17Chr6g0471351 or NoduleIIp_MtrunA17Chr1g0179971 or NoduleIIp_MtrunA17Chr1g0180191 or NoduleIIp_MtrunA17Chr5g0434471 or NoduleIIp_MtrunA17Chr1g0180001 or NoduleIIp_MtrunA17Chr6g0479141 or NoduleIIp_MtrunA17Chr8g0364341 or NoduleIIp_MtrunA17Chr2g0287181 or NoduleIIp_MtrunA17Chr2g0287191 or NoduleIIp_MtrunA17Chr2g0287201 or NoduleIIp_MtrunA17Chr2g0287211 or NoduleIIp_MtrunA17Chr3g0110261 or NoduleIIp_MtrunA17Chr3g0091091

37. glutamate—ammonia ligase (NoduleIIp_GLUTAMINESYN-RXN_M)
   NoduleIIp_ATP + NoduleIIp_GLT + NoduleIIp_AMMONIA → NoduleIIp_ADP + NoduleIIp_Pi + NoduleIIp_GLN  (M)
   Genes: NoduleIIp_MtrunA17Chr3R0074820 or NoduleIIp_MtrunA17Chr6g0471351 or NoduleIIp_MtrunA17Chr1g0179971 or NoduleIIp_MtrunA17Chr1g0180191 or NoduleIIp_MtrunA17Chr1g0180001 or NoduleIIp_MtrunA17Chr8g0364341 or NoduleIIp_MtrunA17Chr2g0287181 or NoduleIIp_MtrunA17Chr2g0287191 or NoduleIIp_MtrunA17Chr2g0287201 or NoduleIIp_MtrunA17Chr2g0287211 or NoduleIIp_MtrunA17Chr3g0091091

38. isocitrate dehydrogenase (NAD+) (NoduleIIp_ISOCITRATE-DEHYDROGENASE-NAD+-RXN_M)
   NoduleIIp_THREO-DS-ISO-CITRATE + NoduleIIp_NAD → NoduleIIp_2-KETOGLUTARATE + NoduleIIp_CARBON-DIOXIDE + NoduleIIp_NADH  (M)
   Genes: NoduleIIp_MtrunA17Chr5g0406691 or NoduleIIp_MtrunA17Chr2g0309401 or NoduleIIp_MtrunA17Chr3g0133741 or NoduleIIp_MtrunA17Chr8g0370691 or NoduleIIp_MtrunA17Chr1g0181081

39. isocitrate dehydrogenase (NAD+) (NoduleIIp_ISOCITRATE-DEHYDROGENASE-NAD+-RXN_X)
   NoduleIIp_THREO-DS-ISO-CITRATE + NoduleIIp_NAD → NoduleIIp_2-KETOGLUTARATE + NoduleIIp_CARBON-DIOXIDE + NoduleIIp_NADH  (compartment X)
   Genes: NoduleIIp_MtrunA17Chr5g0433901 or NoduleIIp_MtrunA17Chr2g0309401

40. glutamate—ammonia ligase (NoduleIZ_GLUTAMINESYN-RXN_C)
   NoduleIZ_ATP + NoduleIZ_GLT + NoduleIZ_AMMONIA → NoduleIZ_Pi + NoduleIZ_ADP + NoduleIZ_GLN  (C)
   Genes: NoduleIZ_MtrunA17Chr1g0180131 or NoduleIZ_MtrunA17Chr1g0180151 or NoduleIZ_MtrunA17Chr3R0074820 or NoduleIZ_MtrunA17Chr6g0471351 or NoduleIZ_MtrunA17Chr1g0179971 or NoduleIZ_MtrunA17Chr1g0180191 or NoduleIZ_MtrunA17Chr5g0434471 or NoduleIZ_MtrunA17Chr1g0180001 or NoduleIZ_MtrunA17Chr6g0479141 or NoduleIZ_MtrunA17Chr8g0364341 or NoduleIZ_MtrunA17Chr3g0110261 or NoduleIZ_MtrunA17Chr3g0091091

41. isocitrate dehydrogenase (NAD+) (NoduleIZ_ISOCITRATE-DEHYDROGENASE-NAD+-RXN_C)
   NoduleIZ_NAD + NoduleIZ_THREO-DS-ISO-CITRATE → NoduleIZ_CARBON-DIOXIDE + NoduleIZ_NADH + NoduleIZ_2-KETOGLUTARATE  (C)
   Genes: NoduleIZ_MtrunA17Chr2g0309401

42. isocitrate dehydrogenase (NAD+) (NoduleIZ_ISOCITRATE-DEHYDROGENASE-NAD+-RXN_H)
   NoduleIZ_NAD + NoduleIZ_THREO-DS-ISO-CITRATE → NoduleIZ_2-KETOGLUTARATE + NoduleIZ_CARBON-DIOXIDE + NoduleIZ_NADH  (H)
   Genes: NoduleIZ_MtrunA17Chr5g0433901 or NoduleIZ_MtrunA17Chr2g0309401 or NoduleIZ_MtrunA17Chr3g0133741 or NoduleIZ_MtrunA17Chr1g0181081

43. glutamate synthase (ferredoxin) (NoduleIZ_GLUTAMATE-SYNTHASE-FERREDOXIN-RXN_H)
   2 NoduleIZ_PROTON + NoduleIZ_2-KETOGLUTARATE + 2 NoduleIZ_Reduced-ferredoxins + NoduleIZ_GLN → 2 NoduleIZ_GLT + 2 NoduleIZ_Oxidized-ferredoxins  (H)
   Genes: NoduleIZ_MtrunA17Chr7g0256311 or NoduleIZ_MtrunA17Chr1g0157841 or NoduleIZ_MtrunA17Chr1g0157851

44. glutamate—ammonia ligase (NoduleIZ_GLUTAMINESYN-RXN_H)
   NoduleIZ_ATP + NoduleIZ_GLT + NoduleIZ_AMMONIA → NoduleIZ_Pi + NoduleIZ_ADP + NoduleIZ_GLN  (H)
   Genes: NoduleIZ_MtrunA17Chr3R0074820 or NoduleIZ_MtrunA17Chr6g0471351 or NoduleIZ_MtrunA17Chr1g0179971 or NoduleIZ_MtrunA17Chr1g0180191 or NoduleIZ_MtrunA17Chr5g0434471 or NoduleIZ_MtrunA17Chr1g0180001 or NoduleIZ_MtrunA17Chr6g0479141 or NoduleIZ_MtrunA17Chr8g0364341 or NoduleIZ_MtrunA17Chr2g0287181 or NoduleIZ_MtrunA17Chr2g0287191 or NoduleIZ_MtrunA17Chr2g0287201 or NoduleIZ_MtrunA17Chr2g0287211 or NoduleIZ_MtrunA17Chr3g0110261 or NoduleIZ_MtrunA17Chr3g0091091

45. glutamate—ammonia ligase (NoduleIZ_GLUTAMINESYN-RXN_M)
   NoduleIZ_ATP + NoduleIZ_GLT + NoduleIZ_AMMONIA → NoduleIZ_ADP + NoduleIZ_Pi + NoduleIZ_GLN  (M)
   Genes: NoduleIZ_MtrunA17Chr3R0074820 or NoduleIZ_MtrunA17Chr6g0471351 or NoduleIZ_MtrunA17Chr1g0179971 or NoduleIZ_MtrunA17Chr1g0180191 or NoduleIZ_MtrunA17Chr1g0180001 or NoduleIZ_MtrunA17Chr8g0364341 or NoduleIZ_MtrunA17Chr2g0287181 or NoduleIZ_MtrunA17Chr2g0287191 or NoduleIZ_MtrunA17Chr2g0287201 or NoduleIZ_MtrunA17Chr2g0287211 or NoduleIZ_MtrunA17Chr3g0091091

46. isocitrate dehydrogenase (NAD+) (NoduleIZ_ISOCITRATE-DEHYDROGENASE-NAD+-RXN_M)
   NoduleIZ_THREO-DS-ISO-CITRATE + NoduleIZ_NAD → NoduleIZ_2-KETOGLUTARATE + NoduleIZ_CARBON-DIOXIDE + NoduleIZ_NADH  (M)
   Genes: NoduleIZ_MtrunA17Chr5g0406691 or NoduleIZ_MtrunA17Chr2g0309401 or NoduleIZ_MtrunA17Chr3g0133741 or NoduleIZ_MtrunA17Chr8g0370691 or NoduleIZ_MtrunA17Chr1g0181081

47. isocitrate dehydrogenase (NAD+) (NoduleIZ_ISOCITRATE-DEHYDROGENASE-NAD+-RXN_X)
   NoduleIZ_THREO-DS-ISO-CITRATE + NoduleIZ_NAD → NoduleIZ_2-KETOGLUTARATE + NoduleIZ_CARBON-DIOXIDE + NoduleIZ_NADH  (compartment X)
   Genes: NoduleIZ_MtrunA17Chr5g0433901 or NoduleIZ_MtrunA17Chr2g0309401

48. glutamate—ammonia ligase (NoduleIII_GLUTAMINESYN-RXN_C)
   NoduleIII_ATP + NoduleIII_GLT + NoduleIII_AMMONIA → NoduleIII_Pi + NoduleIII_ADP + NoduleIII_GLN  (C)
   Genes: NoduleIII_MtrunA17Chr1g0180131 or NoduleIII_MtrunA17Chr1g0180151 or NoduleIII_MtrunA17Chr3R0074820 or NoduleIII_MtrunA17Chr6g0471351 or NoduleIII_MtrunA17Chr1g0179971 or NoduleIII_MtrunA17Chr1g0180191 or NoduleIII_MtrunA17Chr5g0434471 or NoduleIII_MtrunA17Chr1g0180001 or NoduleIII_MtrunA17Chr6g0479141 or NoduleIII_MtrunA17Chr8g0364341 or NoduleIII_MtrunA17Chr3g0110261 or NoduleIII_MtrunA17Chr3g0091091

49. isocitrate dehydrogenase (NAD+) (NoduleIII_ISOCITRATE-DEHYDROGENASE-NAD+-RXN_C)
   NoduleIII_NAD + NoduleIII_THREO-DS-ISO-CITRATE → NoduleIII_CARBON-DIOXIDE + NoduleIII_NADH + NoduleIII_2-KETOGLUTARATE  (C)
   Genes: NoduleIII_MtrunA17Chr2g0309401

50. isocitrate dehydrogenase (NAD+) (NoduleIII_ISOCITRATE-DEHYDROGENASE-NAD+-RXN_H)
   NoduleIII_NAD + NoduleIII_THREO-DS-ISO-CITRATE → NoduleIII_2-KETOGLUTARATE + NoduleIII_CARBON-DIOXIDE + NoduleIII_NADH  (H)
   Genes: NoduleIII_MtrunA17Chr5g0433901 or NoduleIII_MtrunA17Chr2g0309401 or NoduleIII_MtrunA17Chr3g0133741 or NoduleIII_MtrunA17Chr1g0181081

51. glutamate synthase (ferredoxin) (NoduleIII_GLUTAMATE-SYNTHASE-FERREDOXIN-RXN_H)
   2 NoduleIII_PROTON + NoduleIII_2-KETOGLUTARATE + 2 NoduleIII_Reduced-ferredoxins + NoduleIII_GLN → 2 NoduleIII_GLT + 2 NoduleIII_Oxidized-ferredoxins  (H)
   Genes: NoduleIII_MtrunA17Chr7g0256311 or NoduleIII_MtrunA17Chr1g0157841 or NoduleIII_MtrunA17Chr1g0157851

52. glutamate—ammonia ligase (NoduleIII_GLUTAMINESYN-RXN_H)
   NoduleIII_ATP + NoduleIII_GLT + NoduleIII_AMMONIA → NoduleIII_Pi + NoduleIII_ADP + NoduleIII_GLN  (H)
   Genes: NoduleIII_MtrunA17Chr3R0074820 or NoduleIII_MtrunA17Chr6g0471351 or NoduleIII_MtrunA17Chr1g0179971 or NoduleIII_MtrunA17Chr1g0180191 or NoduleIII_MtrunA17Chr5g0434471 or NoduleIII_MtrunA17Chr1g0180001 or NoduleIII_MtrunA17Chr6g0479141 or NoduleIII_MtrunA17Chr8g0364341 or NoduleIII_MtrunA17Chr2g0287181 or NoduleIII_MtrunA17Chr2g0287191 or NoduleIII_MtrunA17Chr2g0287201 or NoduleIII_MtrunA17Chr2g0287211 or NoduleIII_MtrunA17Chr3g0110261 or NoduleIII_MtrunA17Chr3g0091091

53. glutamate—ammonia ligase (NoduleIII_GLUTAMINESYN-RXN_M)
   NoduleIII_ATP + NoduleIII_GLT + NoduleIII_AMMONIA → NoduleIII_ADP + NoduleIII_Pi + NoduleIII_GLN  (M)
   Genes: NoduleIII_MtrunA17Chr3R0074820 or NoduleIII_MtrunA17Chr6g0471351 or NoduleIII_MtrunA17Chr1g0179971 or NoduleIII_MtrunA17Chr1g0180191 or NoduleIII_MtrunA17Chr1g0180001 or NoduleIII_MtrunA17Chr8g0364341 or NoduleIII_MtrunA17Chr2g0287181 or NoduleIII_MtrunA17Chr2g0287191 or NoduleIII_MtrunA17Chr2g0287201 or NoduleIII_MtrunA17Chr2g0287211 or NoduleIII_MtrunA17Chr3g0091091

54. isocitrate dehydrogenase (NAD+) (NoduleIII_ISOCITRATE-DEHYDROGENASE-NAD+-RXN_M)
   NoduleIII_THREO-DS-ISO-CITRATE + NoduleIII_NAD → NoduleIII_2-KETOGLUTARATE + NoduleIII_CARBON-DIOXIDE + NoduleIII_NADH  (M)
   Genes: NoduleIII_MtrunA17Chr5g0406691 or NoduleIII_MtrunA17Chr2g0309401 or NoduleIII_MtrunA17Chr3g0133741 or NoduleIII_MtrunA17Chr8g0370691 or NoduleIII_MtrunA17Chr1g0181081

55. isocitrate dehydrogenase (NAD+) (NoduleIII_ISOCITRATE-DEHYDROGENASE-NAD+-RXN_X)
   NoduleIII_THREO-DS-ISO-CITRATE + NoduleIII_NAD → NoduleIII_2-KETOGLUTARATE + NoduleIII_CARBON-DIOXIDE + NoduleIII_NADH  (compartment X)
   Genes: NoduleIII_MtrunA17Chr5g0433901 or NoduleIII_MtrunA17Chr2g0309401